# Sulfur cycle - Streptomyces aquilus
KEGG pathway saqu01320
Organism: Streptomyces aquilus (Prokaryotes > Bacteria > Actinomycetota > Streptomyces)
Projected from a reference pathway through KEGG orthologs, so not all of it need apply to this organism.
Class: Pathway map

[Assimilatory sulfate reduction, sulfate => H2S (module M00176, complete in this genome)]
1. Sulfate => Adenylyl sulfate. ATP + Sulfate <=> Diphosphate + Adenylyl sulfate (R00529, EC 2.7.7.4). Catalysed by sulfate adenylyltransferase subunit 1: EJC51_36625; sulfate adenylyltransferase subunit 2: cysD (EJC51_36630).
2. Adenylyl sulfate => 3'-Phosphoadenylyl sulfate. ATP + Adenylyl sulfate <=> ADP + 3'-Phosphoadenylyl sulfate (R00509, EC 2.7.1.25). Catalysed by adenylylsulfate kinase: cysC (EJC51_36635).
3. 3'-Phosphoadenylyl sulfate => Sulfite. Thioredoxin + 3'-Phosphoadenylyl sulfate <=> Thioredoxin disulfide + Sulfite + Adenosine 3',5'-bisphosphate (R02021, EC 1.8.4.8). Catalysed by phosphoadenosine phosphosulfate reductase: EJC51_36640.
4. Sulfite => Hydrogen sulfide. Hydrogen sulfide + 3 NADP+ + 3 H2O <=> Sulfite + 3 NADPH + 3 H+ (R00858, EC 1.8.1.2). Catalysed by sulfite reductase (NADPH) flavoprotein alpha-component: EJC51_35595. Alternatively: Hydrogen sulfide + 6 Oxidized ferredoxin + 3 H2O <=> Sulfite + 6 Reduced ferredoxin + 6 H+ (R00859, EC 1.8.7.1). Catalysed by sulfite reductase (ferredoxin): EJC51_36650.

[Modules complete in this genome]
* Cysteine biosynthesis, serine => cysteine (M00021)
* Assimilatory sulfate reduction, sulfate => H2S (M00176)
